AGORA2 Salmonella enterica subsp enterica serovar Enteritidis str 17927: Taurine and hypotaurine metabolism
Organism: Salmonella enterica subsp enterica serovar Enteritidis str 17927
3 reactions and 7 genes.

reaction | equation | compartment | EC | gene rule | PMID
LCYSTCBOXL: 3-Sulfoalanine Carboxy-Lyase | L-cysteate(1-) + H+ → CO2 + Taurine | cytosol | 4.1.1.15, 4.1.1.29 | WP_001278580.1 or WP_000978691.1 | -
TAUAT: L-arginine:taurine amidinotransferase | L-arginine + Taurine ⇌ Ornithine + Taurocyamine | cytosol | - | SEEE7927_RS40100 or SEEE7927_RS28595 or WP_000130175.1 or SEEE7927_RS29390 | -
r0381: Hypotaurine:NAD+ Oxidoreductase | H2O + Hypotaurine + NAD+ ⇌ H+ + NADH + Taurine | cytosol | - | WP_000160778.1 | -